# Metabolic pathways - Pan troglodytes (chimpanzee) (part 13 of 14)
KEGG pathway ptr01100
Organism: Pan troglodytes (chimpanzee) (Eukaryotes > Animals > Mammals > Primates)
Genes are placed on KEGG's reference pathway by orthology. The organism may not use every step.

## Further reactions
* Protein lysine <=> Protein N6-methyl-L-lysine. Protein lysine + S-Adenosyl-L-methionine <=> Protein N6-methyl-L-lysine + S-Adenosyl-L-homocysteine (R03875, EC 2.1.1.354, 2.1.1.355, 2.1.1.356, 2.1.1.357, 2.1.1.359, 2.1.1.360, 2.1.1.361, 2.1.1.364, 2.1.1.367, 2.1.1.370, 2.1.1.371, 2.1.1.60). Catalysed by [histone H3]-lysine9 N-methyltransferase (ecotropic virus integration site 1 protein): MECOM (460837); [histone H3]-lysine4 N-trimethyltransferase ASH1L: ASH1L (107971434); [histone H3]-lysine4 N-trimethyltransferase MLL1: KMT2A (451587); [histone H3]-lysine4 N-trimethyltransferase MLL2: KMT2D (100610362); [histone H3]-lysine4 N-trimethyltransferase MLL3: KMT2C (463875); [histone H3]-lysine4 N-trimethyltransferase MLL5: KMT2E (463640); [histone H3]-lysine9 N-trimethyltransferase SUV39H: SUV39H1 (107971148), SUV39H2 (466014); [histone H3]-lysine9 N-trimethyltransferase EHMT: EHMT2 (462572), EHMT1 (464891); [histone H3]-lysine4 N-trimethyltransferase SETD1: SETD1A (468101), SETD1B (473295); [histone H3]-lysine36 N-trimethyltransferase: SETD2 (460331); [histone H3]-lysine36 N-dimethyltransferase NSD2: NSD2 (461070); [histone H3]-lysine4 N-dimethyltransferase / [histone H3]-lysine27 N-dimethyltransferase: NSD3 (464119); [histone H3]-lysine4/36 N-trimethyltransferase SMYD: SMYD2 (457729), SMYD3 (457870), SMYD1 (459386); [histone H3]-lysine79 N-trimethyltransferase: DOT1L (455566); [histone H4]-lysine20 N-methyltransferase SETD8: KMT5A (452343); [histone H3]-lysine27 N-trimethyltransferase EZH2: EZH2 (745437); [histone H3]-lysine4 N-methyltransferase: SETD7 (737682); [histone H3]-lysine9 N-trimethyltransferase PRDM2: PRDM2 (469125); [histone H3]-lysine36 N-dimethyltransferase SETMAR: 107976692, SETMAR (470738); [histone H3]-lysine4 N-trimethyltransferase MLL4: KMT2B (455959); [histone H3]-lysine36 N-dimethyltransferase NSD1: NSD1 (471754); [histone H3]-lysine27 N-trimethyltransferase EZH1: EZH1 (454697); [histone H3]-lysine9 N-trimethyltransferase SETDB2: SETDB2 (452719); calmodulin-lysine N-methyltransferase: CAMKMT (738212); [histone H4]-lysine20 N-methyltransferase PRDM6: PRDM6 (742318); [histone H3]-lysine4 N-trimethyltransferase PRDM7/9: PRDM7 (107968713), 107973242, 129135992, 129143390, PRDM9 (461944); [histone H3]-lysine9 N-methyltransferase: PRDM16 (457227).
* Protein N6-methyl-L-lysine <=> Protein N6,N6-dimethyl-L-lysine. S-Adenosyl-L-methionine + Protein N6-methyl-L-lysine <=> S-Adenosyl-L-homocysteine + Protein N6,N6-dimethyl-L-lysine (R04866, EC 2.1.1.354, 2.1.1.355, 2.1.1.356, 2.1.1.357, 2.1.1.359, 2.1.1.360, 2.1.1.362, 2.1.1.370, 2.1.1.371, 2.1.1.60). Catalysed by [histone H3]-lysine4 N-trimethyltransferase ASH1L: ASH1L; [histone H3]-lysine4 N-trimethyltransferase MLL1: KMT2A; [histone H3]-lysine4 N-trimethyltransferase MLL2: KMT2D; [histone H3]-lysine4 N-trimethyltransferase MLL3: KMT2C; [histone H3]-lysine4 N-trimethyltransferase MLL5: KMT2E; [histone H3]-lysine9 N-trimethyltransferase SUV39H: SUV39H1, SUV39H2; [histone H3]-lysine9 N-trimethyltransferase EHMT: EHMT2, EHMT1; [histone H3]-lysine4 N-trimethyltransferase SETD1: SETD1A, SETD1B; [histone H3]-lysine36 N-trimethyltransferase: SETD2; [histone H3]-lysine36 N-dimethyltransferase NSD2: NSD2; [histone H3]-lysine4 N-dimethyltransferase / [histone H3]-lysine27 N-dimethyltransferase: NSD3; [histone H3]-lysine4/36 N-trimethyltransferase SMYD: SMYD2, SMYD3, SMYD1; [histone H3]-lysine79 N-trimethyltransferase: DOT1L; [histone H4]-N-methyl-L-lysine20 N-methyltransferase: KMT5B (451378), KMT5C (735868); [histone H3]-lysine27 N-trimethyltransferase EZH2: EZH2; [histone H3]-lysine9 N-trimethyltransferase PRDM2: PRDM2; [histone H3]-lysine36 N-dimethyltransferase SETMAR: 107976692, SETMAR; [histone H3]-lysine4 N-trimethyltransferase MLL4: KMT2B; [histone H3]-lysine36 N-dimethyltransferase NSD1: NSD1; [histone H3]-lysine27 N-trimethyltransferase EZH1: EZH1; [histone H3]-lysine9 N-trimethyltransferase SETDB2: SETDB2; calmodulin-lysine N-methyltransferase: CAMKMT; [histone H3]-lysine4 N-trimethyltransferase PRDM7/9: PRDM7, 107973242, 129135992, 129143390, PRDM9.
* Protein N6,N6-dimethyl-L-lysine <=> Protein N6,N6,N6-trimethyl-L-lysine. S-Adenosyl-L-methionine + Protein N6,N6-dimethyl-L-lysine <=> S-Adenosyl-L-homocysteine + Protein N6,N6,N6-trimethyl-L-lysine (R04867, EC 2.1.1.354, 2.1.1.355, 2.1.1.356, 2.1.1.359, 2.1.1.360, 2.1.1.366, 2.1.1.60). Catalysed by [histone H3]-lysine4 N-trimethyltransferase ASH1L: ASH1L; [histone H3]-lysine4 N-trimethyltransferase MLL1: KMT2A; [histone H3]-lysine4 N-trimethyltransferase MLL2: KMT2D; [histone H3]-lysine4 N-trimethyltransferase MLL3: KMT2C; [histone H3]-lysine4 N-trimethyltransferase MLL5: KMT2E; [histone H3]-lysine9 N-trimethyltransferase SUV39H: SUV39H1, SUV39H2; [histone H3]-lysine9 N-trimethyltransferase EHMT: EHMT2, EHMT1; [histone H3]-N6,N6-dimethyl-lysine9 N-methyltransferase: SETDB1 (469481); [histone H3]-lysine4 N-trimethyltransferase SETD1: SETD1A, SETD1B; [histone H3]-lysine36 N-trimethyltransferase: SETD2; [histone H3]-lysine36 N-dimethyltransferase NSD2: NSD2; [histone H3]-lysine4 N-dimethyltransferase / [histone H3]-lysine27 N-dimethyltransferase: NSD3; [histone H3]-lysine4/36 N-trimethyltransferase SMYD: SMYD2, SMYD3, SMYD1; [histone H3]-lysine79 N-trimethyltransferase: DOT1L; [histone H3]-lysine27 N-trimethyltransferase EZH2: EZH2; [histone H3]-lysine9 N-trimethyltransferase PRDM2: PRDM2; [histone H3]-lysine4 N-trimethyltransferase MLL4: KMT2B; [histone H3]-lysine36 N-dimethyltransferase NSD1: NSD1; [histone H3]-lysine27 N-trimethyltransferase EZH1: EZH1; [histone H3]-lysine9 N-trimethyltransferase SETDB2: SETDB2; calmodulin-lysine N-methyltransferase: CAMKMT; [histone H3]-lysine4 N-trimethyltransferase PRDM7/9: PRDM7, 107973242, 129135992, 129143390, PRDM9.
* Glutaminyl-tRNA <=> L-Glutamyl-tRNA(Gln). Glutaminyl-tRNA + L-Glutamate + Orthophosphate + ADP <=> L-Glutamyl-tRNA(Gln) + L-Glutamine + ATP + H2O (R03905, EC 6.3.5.7). Catalysed by aspartyl-tRNA(Asn)/glutamyl-tRNA(Gln) amidotransferase subunit A: QRSL1 (462909); aspartyl-tRNA(Asn)/glutamyl-tRNA(Gln) amidotransferase subunit B: GATB (461539); aspartyl-tRNA(Asn)/glutamyl-tRNA(Gln) amidotransferase subunit C: GATC (742383).
* Chondroitin <=> Dermatan (R04104, EC 5.1.3.19). Catalysed by chondroitin-glucuronate 5-epimerase: DSE (462957), DSEL (468573).
* 3-Hydroxyisovaleryl-CoA <=> 3-Methylcrotonyl-CoA. 3-Hydroxyisovaleryl-CoA <=> 3-Methylcrotonyl-CoA + H2O (R04137, EC 4.2.1.17). Catalysed by enoyl-CoA hydratase: ECHS1; enoyl-CoA hydratase / 3-hydroxyacyl-CoA dehydrogenase / 3,2-trans-enoyl-CoA isomerase: EHHADH; enoyl-CoA hydratase / long-chain 3-hydroxyacyl-CoA dehydrogenase: HADHA.
* 2-Acyl-1-alkyl-sn-glycero-3-phosphate <=> 1-Alkyl-2-acylglycerol. 2-Acyl-1-alkyl-sn-glycero-3-phosphate + H2O <=> 1-Alkyl-2-acylglycerol + Orthophosphate (R04162, EC 3.1.3.4). Catalysed by phospholipid phosphatase: PLPP2, PLPP3, PLPP1.
* Globoside <=> alpha-D-Galactosyl-(1->4)-beta-D-galactosyl-(1->4)-beta-D-glucosyl-(1<->1)-ceramide. alpha-D-Galactosyl-(1->4)-beta-D-galactosyl-(1->4)-beta-D-glucosyl-(1<->1)-ceramide + N-Acetyl-D-galactosamine <=> Globoside + H2O (R04184, EC 3.2.1.52). Catalysed by hexosaminidase: HEXB, CELF6.
* alpha-D-Galactosyl-(1->4)-beta-D-galactosyl-(1->4)-beta-D-glucosyl-(1<->1)-ceramide <=> Lactosylceramide. alpha-D-Galactosyl-(1->4)-beta-D-galactosyl-(1->4)-beta-D-glucosyl-(1<->1)-ceramide + H2O <=> D-Galactose + Lactosylceramide (R03618, EC 3.2.1.22). Catalysed by alpha-galactosidase: GLA.
* (2S,3S)-3-Hydroxy-2-methylbutanoyl-CoA <=> 2-Methylacetoacetyl-CoA. (2S,3S)-3-Hydroxy-2-methylbutanoyl-CoA + NAD+ <=> 2-Methylacetoacetyl-CoA + NADH + H+ (R04203, EC 1.1.1.178, 1.1.1.35). Catalysed by 3-hydroxyacyl-CoA dehydrogenase: HADH; enoyl-CoA hydratase / 3-hydroxyacyl-CoA dehydrogenase / 3,2-trans-enoyl-CoA isomerase: EHHADH; 3-hydroxyacyl-CoA dehydrogenase / 3-hydroxy-2-methylbutyryl-CoA dehydrogenase: HSD17B10 (465649).
* (2S,3S)-3-Hydroxy-2-methylbutanoyl-CoA <=> 2-Methylbut-2-enoyl-CoA. (2S,3S)-3-Hydroxy-2-methylbutanoyl-CoA <=> 2-Methylbut-2-enoyl-CoA + H2O (R04204, EC 4.2.1.17). Catalysed by enoyl-CoA hydratase: ECHS1; enoyl-CoA hydratase / 3-hydroxyacyl-CoA dehydrogenase / 3,2-trans-enoyl-CoA isomerase: EHHADH; enoyl-CoA hydratase / long-chain 3-hydroxyacyl-CoA dehydrogenase: HADHA.
* 2-Methylbut-2-enoyl-CoA <=> (S)-2-Methylbutanoyl-CoA. (S)-2-Methylbutanoyl-CoA + Acceptor <=> 2-Methylbut-2-enoyl-CoA + Reduced acceptor (R03172, EC 1.3.8.1, 1.3.8.5, 1.3.8.7). Catalysed by butyryl-CoA dehydrogenase: ACADS; acyl-CoA dehydrogenase: ACADM; short-chain 2-methylacyl-CoA dehydrogenase: ACADSB.
* 2-Aminoethylphosphonate <=> CMP-2-aminoethylphosphonate. CTP + 2-Aminoethylphosphonate <=> Diphosphate + CMP-2-aminoethylphosphonate (R04247, EC 2.7.7.14). Catalysed by ethanolamine-phosphate cytidylyltransferase: PCYT2.
* CMP-2-aminoethylphosphonate <=> Diacylglyceryl-2-aminoethylphosphonate. CMP-2-aminoethylphosphonate + 1,2-Diacyl-sn-glycerol <=> CMP + Diacylglyceryl-2-aminoethylphosphonate (R04920, EC 2.7.8.1). Catalysed by ethanolaminephosphotransferase: SELENOI; choline/ethanolamine phosphotransferase: CEPT1.
* trans-3-Hydroxy-L-proline <=> 1-Pyrroline-2-carboxylate. trans-3-Hydroxy-L-proline <=> 1-Pyrroline-2-carboxylate + H2O (R04374, EC 4.2.1.77). Catalysed by trans-L-3-hydroxyproline dehydratase: L3HYPDH (112204140).
* 1-(1-Alkenyl)-sn-glycero-3-phosphoethanolamine <=> O-1-Alk-1-enyl-2-acyl-sn-glycero-3-phosphoethanolamine. Acyl-CoA + 1-(1-Alkenyl)-sn-glycero-3-phosphoethanolamine <=> CoA + O-1-Alk-1-enyl-2-acyl-sn-glycero-3-phosphoethanolamine (R04413, EC 2.3.1.121). Catalysed by lysophospholipid acyltransferase: LPCAT4.
* O-1-Alk-1-enyl-2-acyl-sn-glycero-3-phosphoethanolamine <=> 1-Alkyl-2-acylglycerophosphoethanolamine. 1-Alkyl-2-acylglycerophosphoethanolamine + 2 Ferrocytochrome b5 + Oxygen + 2 H+ <=> O-1-Alk-1-enyl-2-acyl-sn-glycero-3-phosphoethanolamine + 2 Ferricytochrome b5 + 2 H2O (R04571, EC 1.14.19.77). Catalysed by plasmanylethanolamine desaturase: PEDS1 (100538341).
* O-1-Alk-1-enyl-2-acyl-sn-glycero-3-phosphoethanolamine <=> 1-Alkenyl-2-acylglycerol. O-1-Alk-1-enyl-2-acyl-sn-glycero-3-phosphoethanolamine + CMP <=> 1-Alkenyl-2-acylglycerol + CDP-ethanolamine (R07384, EC 2.7.8.1). Catalysed by ethanolaminephosphotransferase: SELENOI; choline/ethanolamine phosphotransferase: CEPT1.
* O-1-Alk-1-enyl-2-acyl-sn-glycero-3-phosphoethanolamine <=> 2-Acyl-1-(1-alkenyl)-sn-glycero-3-phosphate. O-1-Alk-1-enyl-2-acyl-sn-glycero-3-phosphoethanolamine + H2O <=> 2-Acyl-1-(1-alkenyl)-sn-glycero-3-phosphate + Ethanolamine (R07385, EC 3.1.4.4). Catalysed by phospholipase D1/2: PLD2, PLD1; phospholipase D3/4: PLD4, PLD3.
* Phosphatidylinositol-3,4,5-trisphosphate <=> 1-Phosphatidyl-D-myo-inositol 4,5-bisphosphate. Phosphatidylinositol-3,4,5-trisphosphate + H2O <=> 1-Phosphatidyl-D-myo-inositol 4,5-bisphosphate + Orthophosphate (R04513, EC 3.1.3.67). Catalysed by phosphatidylinositol-3,4,5-trisphosphate 3-phosphatase and dual-specificity protein phosphatase PTEN: 107976636, PTEN.
* Phosphatidylinositol-3,4,5-trisphosphate <=> 1-Phosphatidyl-D-myo-inositol 4,5-bisphosphate. ATP + 1-Phosphatidyl-D-myo-inositol 4,5-bisphosphate <=> ADP + Phosphatidylinositol-3,4,5-trisphosphate (R04545, EC 2.7.1.153). Catalysed by phosphatidylinositol-4,5-bisphosphate 3-kinase catalytic subunit alpha/beta/delta: PIK3CD (457922), PIK3CA (460858), PIK3CB (471079); phosphatidylinositol-4,5-bisphosphate 3-kinase catalytic subunit gamma: PIK3CG (463649).
* D-Galactosyl-N-acetyl-D-galactosaminyl-(N-acetylneuraminyl)-D-galactosyl-D-glucosylceramide <=> N-Acetyl-D-galactosaminyl-(N-acetylneuraminyl)-D-galactosyl-D-glucosylceramide. D-Galactosyl-N-acetyl-D-galactosaminyl-(N-acetylneuraminyl)-D-galactosyl-D-glucosylceramide + H2O <=> N-Acetyl-D-galactosaminyl-(N-acetylneuraminyl)-D-galactosyl-D-glucosylceramide + D-Galactose (R04633, EC 3.2.1.23). Catalysed by beta-galactosidase: GLB1.
* N-Acetyl-D-galactosaminyl-(N-acetylneuraminyl)-D-galactosyl-D-glucosylceramide <=> GM3. N-Acetyl-D-galactosaminyl-(N-acetylneuraminyl)-D-galactosyl-D-glucosylceramide + H2O <=> GM3 + N-Acetyl-D-galactosamine (R04586, EC 3.2.1.52). Catalysed by hexosaminidase: HEXB, CELF6.
* GM3 <=> Lactosylceramide. Lactosylceramide + N-Acetylneuraminate <=> GM3 + H2O (R03491, EC 3.2.1.18). Catalysed by sialidase-1: NEU1; sialidase-2/3/4: NEU4, NEU2, NEU3.
* Tetrahydrocortisone <=> 17alpha,21-Dihydroxy-5beta-pregnane-3,11,20-trione. Tetrahydrocortisone + NAD+ <=> 17alpha,21-Dihydroxy-5beta-pregnane-3,11,20-trione + NADH + H+ (R04829, EC 1.1.1.50). Catalysed by 3alpha-hydroxysteroid 3-dehydrogenase / chlordecone reductase: AKR1C4.
* 17alpha,21-Dihydroxy-5beta-pregnane-3,11,20-trione <=> Cortisone. 17alpha,21-Dihydroxy-5beta-pregnane-3,11,20-trione + NADP+ <=> Cortisone + NADPH + H+ (R02893, EC 1.3.1.3). Catalysed by 3-oxo-5-beta-steroid 4-dehydrogenase: AKR1D1.
* Tetrahydrocortisone <=> 17alpha,21-Dihydroxy-5beta-pregnane-3,11,20-trione. Tetrahydrocortisone + NADP+ <=> 17alpha,21-Dihydroxy-5beta-pregnane-3,11,20-trione + NADPH + H+ (R04830, EC 1.1.1.50). Catalysed by 3alpha-hydroxysteroid 3-dehydrogenase / chlordecone reductase: AKR1C4.
* Urocortisol <=> Dihydrocortisol. Urocortisol + NAD+ <=> Dihydrocortisol + NADH + H+ (R04832, EC 1.1.1.50). Catalysed by 3alpha-hydroxysteroid 3-dehydrogenase / chlordecone reductase: AKR1C4.
* Dihydrocortisol <=> Cortisol. Dihydrocortisol + NADP+ <=> Cortisol + NADPH + H+ (R02841, EC 1.3.1.3). Catalysed by 3-oxo-5-beta-steroid 4-dehydrogenase: AKR1D1.
* Urocortisol <=> Dihydrocortisol. Urocortisol + NADP+ <=> Dihydrocortisol + NADPH + H+ (R04833, EC 1.1.1.50). Catalysed by 3alpha-hydroxysteroid 3-dehydrogenase / chlordecone reductase: AKR1C4.
* 21-Deoxycortisol <=> 11beta-Hydroxyprogesterone. 21-Deoxycortisol + [Oxidized NADPH---hemoprotein reductase] + H2O <=> 11beta-Hydroxyprogesterone + [Reduced NADPH---hemoprotein reductase] + Oxygen (R04852, EC 1.14.14.19). Catalysed by steroid 17alpha-monooxygenase / 17alpha-hydroxyprogesterone deacetylase: CYP17A1.
* 5-Hydroxyindoleacetaldehyde <=> 5-Hydroxyindoleacetate. 5-Hydroxyindoleacetaldehyde + NAD+ + H2O <=> 5-Hydroxyindoleacetate + H+ + NADH (R04903, EC 1.2.1.3). Catalysed by aldehyde dehydrogenase (NAD+): ALDH2, ALDH3A2, ALDH1B1; aldehyde dehydrogenase family 9 member A1: ALDH9A1; aldehyde dehydrogenase family 7 member A1: ALDH7A1.
* 5-Hydroxyindoleacetaldehyde <=> 5-Hydroxyindoleacetate. 5-Hydroxyindoleacetaldehyde + Oxygen + H2O <=> 5-Hydroxyindoleacetate + Hydrogen peroxide (R04904, EC 1.2.3.1). Catalysed by aldehyde oxidase: AOX1, 747025.
* 5-Hydroxykynurenamine <=> 4,6-Dihydroxyquinoline. 5-Hydroxykynurenamine + H2O + Oxygen <=> 4,6-Dihydroxyquinoline + Ammonia + Hydrogen peroxide + H2O (R04908, EC 1.4.3.4). Catalysed by monoamine oxidase: MAOB, MAOA.
* 5-Hydroxykynurenamine <=> 5-Hydroxykynurenine. 5-Hydroxykynurenamine + CO2 <=> 5-Hydroxykynurenine (R04909, EC 4.1.1.28). Catalysed by aromatic-L-amino-acid/L-tryptophan decarboxylase: DDC.
* Se-Methyl-L-selenocysteine <=> Methaneselenol. Se-Methyl-L-selenocysteine + H2O <=> Pyruvate + Ammonia + Methaneselenol (R09366, EC 4.4.1.1, 4.4.1.13). Catalysed by kynurenine---oxoglutarate transaminase / cysteine-S-conjugate beta-lyase / glutamine---phenylpyruvate transaminase: KYAT3, KYAT1; cystathionine gamma-lyase: CTH.
* L-Selenocystathionine <=> Selenohomocysteine. L-Selenocystathionine + H2O <=> Selenohomocysteine + Ammonia + Pyruvate (R04941, EC 4.4.1.13). Catalysed by kynurenine---oxoglutarate transaminase / cysteine-S-conjugate beta-lyase / glutamine---phenylpyruvate transaminase: KYAT3, KYAT1.
* Selenohomocysteine <=> L-Selenomethionine. Selenohomocysteine + 5-Methyltetrahydropteroyltri-L-glutamate <=> L-Selenomethionine + Tetrahydropteroyltri-L-glutamate (R09365, EC 2.1.1.13). Catalysed by 5-methyltetrahydrofolate--homocysteine methyltransferase: MTR.
* L-Selenomethionine <=> Methaneselenol. L-Selenomethionine + H2O <=> Methaneselenol + Ammonia + 2-Oxobutanoate (R04770, EC 4.4.1.1). Catalysed by cystathionine gamma-lyase: CTH.
* L-Selenomethionine <=> Selenomethionyl-tRNA(Met). ATP + L-Selenomethionine + tRNA(Met) <=> AMP + Diphosphate + Selenomethionyl-tRNA(Met) (R04773, EC 6.1.1.10). Catalysed by methionyl-tRNA synthetase: MARS1 (452016), MARS2 (459854).
* D-Urobilinogen <=> Bilirubin beta-diglucuronide. Bilirubin beta-diglucuronide + 2 H2O + 3 Reduced acceptor <=> D-Urobilinogen + 2 D-Glucuronate + 3 Acceptor (R04979, EC 3.2.1.31). Catalysed by beta-glucuronidase: GUSB.
* GA1 <=> GA2. GA1 + H2O <=> GA2 + D-Galactose (R05112, EC 3.2.1.23). Catalysed by beta-galactosidase: GLB1.
* GA2 <=> Lactosylceramide. GA2 + H2O <=> Lactosylceramide + N-Acetyl-D-galactosamine (R03492, EC 3.2.1.52). Catalysed by hexosaminidase: HEXB, CELF6.
* trans-3-Chloroacrylic acid <=> trans-3-Chloroallyl aldehyde. trans-3-Chloroallyl aldehyde + H2O <=> trans-3-Chloroacrylic acid + 2 H+ (R05237, EC 1.2.1.3). Catalysed by aldehyde dehydrogenase (NAD+): ALDH2, ALDH3A2, ALDH1B1.
* trans-3-Chloroallyl aldehyde <=> trans-3-Chloro-2-propene-1-ol. trans-3-Chloro-2-propene-1-ol + NAD+ <=> trans-3-Chloroallyl aldehyde + NADH + H+ (R05233, EC 1.1.1.1). Catalysed by S-(hydroxymethyl)glutathione dehydrogenase / alcohol dehydrogenase: 100610180, 129144434, 129144437, ADH5.
* cis-3-Chloroacrylic acid <=> cis-3-Chloroallyl aldehyde. cis-3-Chloroallyl aldehyde + H2O <=> cis-3-Chloroacrylic acid + 2 H+ (R05238, EC 1.2.1.3). Catalysed by aldehyde dehydrogenase (NAD+): ALDH2, ALDH3A2, ALDH1B1.
* cis-3-Chloroallyl aldehyde <=> cis-3-Chloro-2-propene-1-ol. cis-3-Chloro-2-propene-1-ol + NAD+ <=> cis-3-Chloroallyl aldehyde + NADH + H+ (R05234, EC 1.1.1.1). Catalysed by S-(hydroxymethyl)glutathione dehydrogenase / alcohol dehydrogenase: 100610180, 129144434, 129144437, ADH5.
* Chloroacetic acid <=> Chloroacetaldehyde. Chloroacetaldehyde + NAD+ + H2O <=> Chloroacetic acid + NADH + H+ (R05286, EC 1.2.1.3). Catalysed by aldehyde dehydrogenase (NAD+): ALDH2, ALDH3A2, ALDH1B1.
* cis-2-Chloro-4-carboxymethylenebut-2-en-1,4-olide <=> 2-Chloromaleylacetate. cis-2-Chloro-4-carboxymethylenebut-2-en-1,4-olide + H2O <=> 2-Chloromaleylacetate (R05511, EC 3.1.1.45). Catalysed by carboxymethylenebutenolidase: CMBL.
* Reduced riboflavin <=> Riboflavin. Reduced riboflavin + NADP+ <=> Riboflavin + NADPH + H+ (R05707, EC 1.5.1.30). Catalysed by biliverdin reductase / flavin reductase: BLVRB.
* 1-Phosphatidyl-1D-myo-inositol 3,5-bisphosphate <=> 1-Phosphatidyl-1D-myo-inositol 3-phosphate. ATP + 1-Phosphatidyl-1D-myo-inositol 3-phosphate <=> ADP + 1-Phosphatidyl-1D-myo-inositol 3,5-bisphosphate (R05802, EC 2.7.1.150). Catalysed by 1-phosphatidylinositol-3-phosphate 5-kinase: PIKFYVE (459908).
* Sialyl-Tn antigen <=> Tn antigen. CMP-N-acetylneuraminate + Tn antigen <=> CMP + Sialyl-Tn antigen (R05911, EC 2.4.3.3). Catalysed by alpha-N-acetylgalactosaminide alpha-2,6-sialyltransferase (sialyltransferase 7A): ST6GALNAC1.
* GT1aalpha <=> GD1a. CMP-N-acetylneuraminate + GD1a <=> CMP + GT1aalpha (R05945). Catalysed by N-acetylgalactosaminide alpha-2,6-sialyltransferase (sialyltransferase 7F): ST6GALNAC6 (450107).
* GQ1balpha <=> GT1b. CMP-N-acetylneuraminate + GT1b <=> CMP + GQ1balpha (R05951). Catalysed by N-acetylgalactosaminide alpha-2,6-sialyltransferase (sialyltransferase 7F): ST6GALNAC6.
* GD1a <=> GM1b. CMP-N-acetylneuraminate + GM1b <=> CMP + GD1a (R05959, EC 2.4.3.7). Catalysed by N-acetylgalactosaminide alpha-2,6-sialyltransferase (sialyltransferase 7C): ST6GALNAC3; N-acetylgalactosaminide alpha-2,6-sialyltransferase (sialyltransferase 7D): ST6GALNAC4; N-acetylgalactosaminide alpha-2,6-sialyltransferase (sialyltransferase 7E): ST6GALNAC5 (456960); N-acetylgalactosaminide alpha-2,6-sialyltransferase (sialyltransferase 7F): ST6GALNAC6.
* Forssman antigen <=> Globoside. UDP-N-acetyl-D-galactosamine + Globoside <=> UDP + Forssman antigen (R05965, EC 2.4.1.88). Catalysed by globoside alpha-N-acetylgalactosaminyltransferase: GBGT1.
* Forssman antigen <=> Globoside. H2O + Forssman antigen <=> N-Acetyl-D-galactosamine + Globoside (R05966, EC 3.2.1.49). Catalysed by alpha-N-acetylgalactosaminidase: NAGA (470279).
* Globo-H <=> Galactosylgloboside. GDP-L-fucose + Galactosylgloboside <=> GDP + Globo-H (R05968, EC 2.4.1.69). Catalysed by galactoside 2-L-fucosyltransferase 1/2: SEC1P, FUT2, FUT1.
* Sialyl-3-paragloboside <=> IV3NeuAc,III3Fuc-nLc4Cer. GDP-L-fucose + Sialyl-3-paragloboside <=> GDP + IV3NeuAc,III3Fuc-nLc4Cer (R06075, EC 2.4.1.65, 2.4.1.-). Catalysed by galactoside 3(4)-fucosyltransferase 3: FUT3; galactoside alpha-1,3-fucosyltransferase 4: FUT4; galactoside alpha-1,3-fucosyltransferase 5: FUT5; galactoside alpha-1,3-fucosyltransferase 6: FUT6; galactoside alpha-1,3-fucosyltransferase 7: FUT7 (107976830).
* Fuc-Lc4Cer <=> Lc4Cer. GDP-L-fucose + Lc4Cer <=> GDP + Fuc-Lc4Cer (R06155, EC 2.4.1.65). Catalysed by galactoside 3(4)-fucosyltransferase 3: FUT3.
* Type IA glycolipid <=> ALeb glycolipid. GDP-L-fucose + Type IA glycolipid <=> GDP + ALeb glycolipid (R06162, EC 2.4.1.65). Catalysed by galactoside 3(4)-fucosyltransferase 3: FUT3.
* Type IA glycolipid <=> IV2Fuc-Lc4Cer. UDP-N-acetyl-D-galactosamine + IV2Fuc-Lc4Cer <=> UDP + Type IA glycolipid (R06167, EC 2.4.1.40). Catalysed by histo-blood group ABO system transferase: ABO.
* Type II A antigen <=> IV2Fuc-nLc4Cer. UDP-N-acetyl-D-galactosamine + IV2Fuc-nLc4Cer <=> UDP + Type II A antigen (R06187, EC 2.4.1.40). Catalysed by histo-blood group ABO system transferase: ABO.
* Gal-TypeIIA glycolipid <=> Type IIIH glycolipid. GDP-L-fucose + Gal-TypeIIA glycolipid <=> GDP + Type IIIH glycolipid (R06031, EC 2.4.1.69). Catalysed by galactoside 2-L-fucosyltransferase 1/2: SEC1P, FUT2, FUT1.
* Type IIIH glycolipid <=> Type IIIA glycolipid. UDP-N-acetyl-D-galactosamine + Type IIIH glycolipid <=> UDP + Type IIIA glycolipid (R06197, EC 2.4.1.40). Catalysed by histo-blood group ABO system transferase: ABO.
* 20-HETE <=> Arachidonate. Arachidonate + [Reduced NADPH---hemoprotein reductase] + Oxygen <=> 20-HETE + [Oxidized NADPH---hemoprotein reductase] + H2O (R07041, EC 1.14.14.80). Catalysed by long-chain fatty acid omega-monooxygenase: CYP2U1 (471267); phylloquinone omega-hydroxylase / docosahexaenoic acid omega-hydroxylase / leukotriene-B4 20-monooxygenase: 100609185, CYP4F3 (748117), CYP4F2 (748531).
* 11H-14,15-EETA <=> 15(S)-HPETE. 15(S)-HPETE <=> 11H-14,15-EETA (R07043, EC 1.14.14.1). Catalysed by cytochrome P450 family 2 subfamily J: CYP2J2; cytochrome P450 family 2 subfamily C8: CYP2C8.
* 15(S)-HPETE <=> Arachidonate. Arachidonate + Oxygen <=> 15(S)-HPETE (R01593, EC 1.13.11.33). Catalysed by arachidonate 15-lipoxygenase: ALOX15, 750581; arachidonate 15-lipoxygenase (second type) / 8-lipoxygenase (S-type): ALOX15B.
* 15(S)-HPETE <=> (15S)-15-Hydroxy-5,8,11-cis-13-trans-eicosatetraenoate. 2 Glutathione + 15(S)-HPETE <=> Glutathione disulfide + (15S)-15-Hydroxy-5,8,11-cis-13-trans-eicosatetraenoate + H2O (R07035, EC 1.11.1.12). Catalysed by phospholipid-hydroperoxide glutathione peroxidase: GPX4.
* 15(S)-HPETE <=> 15H-11,12-EETA (R07042, EC 1.14.14.1). Catalysed by cytochrome P450 family 2 subfamily J: CYP2J2; cytochrome P450 family 2 subfamily C8: CYP2C8.
* 15H-11,12-EETA <=> 11,12,15-THETA. 15H-11,12-EETA + H2O <=> 11,12,15-THETA (R07044, EC 1.14.14.1). Catalysed by cytochrome P450 family 2 subfamily J: CYP2J2.
* 11H-14,15-EETA <=> 11,14,15-THETA. 11H-14,15-EETA + H2O <=> 11,14,15-THETA (R07045, EC 1.14.14.1). Catalysed by cytochrome P450 family 2 subfamily J: CYP2J2.
* 19(S)-HETE <=> Arachidonate. Arachidonate + [Reduced NADPH---hemoprotein reductase] + Oxygen <=> 19(S)-HETE + [Oxidized NADPH---hemoprotein reductase] + H2O (R07046, EC 1.14.14.1, 1.14.14.80, 1.14.14.-). Catalysed by cytochrome P450 family 2 subfamily E1: CYP2E1 (450857); cytochrome P450 family 2 subfamily J: CYP2J2; long-chain fatty acid omega-monooxygenase: CYP2U1; cytochrome P450 family 2 subfamily C19: CYP2C19 (740956); cytochrome P450 family 4 subfamily F8: CYP4F8 (748442).
* 9(10)-EpOME <=> Linoleate. Linoleate + Oxygen + NADPH + H+ <=> 9(10)-EpOME + NADP+ + H2O (R07055, EC 1.14.14.1, 1.14.14.-). Catalysed by cytochrome P450 family 1 subfamily A2: CYP1A2; cytochrome P450 family 2 subfamily E1: CYP2E1; cytochrome P450 family 2 subfamily J: CYP2J2; cytochrome P450 family 3 subfamily A4: CYP3A4; cytochrome P450 family 2 subfamily C8: CYP2C8; cytochrome P450 family 2 subfamily C9: CYP2C9; cytochrome P450 family 2 subfamily C19: CYP2C19.
* 12(13)-EpOME <=> Linoleate. Linoleate + Oxygen + NADPH + H+ <=> 12(13)-EpOME + NADP+ + H2O (R07056, EC 1.14.14.1, 1.14.14.-). Catalysed by cytochrome P450 family 1 subfamily A2: CYP1A2; cytochrome P450 family 2 subfamily E1: CYP2E1; cytochrome P450 family 2 subfamily J: CYP2J2; cytochrome P450 family 3 subfamily A4: CYP3A4; cytochrome P450 family 2 subfamily C8: CYP2C8; cytochrome P450 family 2 subfamily C9: CYP2C9; cytochrome P450 family 2 subfamily C19: CYP2C19.
* 1-(1-Alkenyl)-sn-glycero-3-phosphoethanolamine <=> O-1-Alk-1-enyl-2-acyl-sn-glycero-3-phosphoethanolamine. O-1-Alk-1-enyl-2-acyl-sn-glycero-3-phosphoethanolamine + H2O <=> 1-(1-Alkenyl)-sn-glycero-3-phosphoethanolamine + Carboxylate (R07379, EC 3.1.1.4). Catalysed by secretory phospholipase A2: 112205828, 112205829, 112205830, 129137395, 129137396, PLA2G2A, PLA2G5, PLA2G12B, PLA2G2C, PLA2G2D, PLA2G3, PLA2G12A, 739070, PLA2G10, PLA2G1B, PLA2G2E, PLA2G2F; phospholipase B1, membrane-associated: PLB1; cytosolic phospholipase A2: PLA2G4D, 104004422, 107973006, 129135285, 129144382, PLA2G4F, cytosolic phospholipase A2 beta-like, PLA2G4E, PLA2G4C, PLA2G4A, PLA2G4B, 748548; calcium-independent phospholipase A2: PLA2G6; HRAS-like suppressor 3: 112204758, PLAAT2, PLAAT3.
* 1-(1-Alkenyl)-sn-glycero-3-phosphoethanolamine <=> 1-(1-Alkenyl)-sn-glycerol. 1-(1-Alkenyl)-sn-glycero-3-phosphoethanolamine + H2O <=> 1-(1-Alkenyl)-sn-glycerol + Ethanolamine phosphate (R07380, EC 3.1.4.-). Catalysed by ectonucleotide pyrophosphatase/phosphodiesterase family member 6: ENPP6 (461627).
* 1-(1-Alkenyl)-sn-glycero-3-phosphoethanolamine <=> 1-(1-Alkenyl)-sn-glycero-3-phosphate. 1-(1-Alkenyl)-sn-glycero-3-phosphoethanolamine + H2O <=> 1-(1-Alkenyl)-sn-glycero-3-phosphate + Ethanolamine (R07388, EC 3.1.4.39). Catalysed by ectonucleotide pyrophosphatase/phosphodiesterase family member 2: ENPP2 (464353); lysophospholipase D: GDPD1 (455166), GDPD3 (739446).
* (R)-Lipoate <=> Lipoyl-AMP. ATP + (R)-Lipoate <=> Diphosphate + Lipoyl-AMP (R07770, EC 6.3.1.20). Catalysed by medium-chain acyl-CoA ligase / lipoate-activating enzyme: ACSM1.
* 4-Fluoromuconolactone <=> 2-Maleylacetate. 4-Fluoromuconolactone + H2O <=> 2-Maleylacetate + Hydrofluoric acid (R08121, EC 3.1.1.45). Catalysed by carboxymethylenebutenolidase: CMBL.
* 9-cis-Retinol <=> 9-cis-Retinal. 9-cis-Retinol + NAD+ <=> 9-cis-Retinal + NADH + H+ (R08382, EC 1.1.1.315). Catalysed by 11-cis-retinol dehydrogenase / 3alpha-hydroxysteroid dehydrogenase: RDH5.
* 9-cis-Retinal <=> 9-cis-Retinoic acid. 9-cis-Retinal + Oxygen + H2O <=> 9-cis-Retinoic acid + Hydrogen peroxide (R08384, EC 1.2.3.1). Catalysed by aldehyde oxidase: AOX1, 747025.
* 9-cis-Retinal <=> 9-cis-Retinoic acid. 9-cis-Retinal + NAD+ + H2O <=> 9-cis-Retinoic acid + NADH + H+ (R08385, EC 1.2.1.36). Catalysed by retinal dehydrogenase: ALDH1A3, ALDH1A1, ALDH1A2.
* 9-cis-Retinol <=> 9-cis-Retinal. 9-cis-Retinol + NADP+ <=> 9-cis-Retinal + NADPH + H+ (R08383, EC 1.1.1.-). Catalysed by dehydrogenase/reductase SDR family member 4: DHRS4, DHRS4L1; retinol dehydrogenase 11: RDH11; retinol dehydrogenase 12: RDH12.
* 5alpha-Pregnane-3,20-dione <=> Allopregnanolone. 5alpha-Pregnane-3,20-dione + NADPH + H+ <=> Allopregnanolone + NADP+ (R08957, EC 1.1.1.213). Catalysed by 3alpha-hydroxysteroid 3-dehydrogenase: AKR1C2; aldo-keto reductase family 1 member C3: AKR1C3, 100612887, 746545.
* Allopregnanolone <=> 5alpha-Pregnane-3alpha,17alpha-diol-20-one. Allopregnanolone + [Reduced NADPH---hemoprotein reductase] + Oxygen <=> 5alpha-Pregnane-3alpha,17alpha-diol-20-one + [Oxidized NADPH---hemoprotein reductase] + H2O (R13213, EC 1.14.14.19). Catalysed by steroid 17alpha-monooxygenase / 17alpha-hydroxyprogesterone deacetylase: CYP17A1.
* 5alpha-Pregnan-20alpha-ol-3-one <=> 5alpha-Pregnane-3alpha,20alpha-diol. 5alpha-Pregnan-20alpha-ol-3-one + NADPH + H+ <=> 5alpha-Pregnane-3alpha,20alpha-diol + NADP+ (R08960, EC 1.1.1.213). Catalysed by 3alpha-hydroxysteroid 3-dehydrogenase: AKR1C2; aldo-keto reductase family 1 member C3: AKR1C3, 100612887, 746545.
* 5alpha-Pregnane-3alpha,20alpha-diol <=> Allopregnanolone. 5alpha-Pregnane-3alpha,20alpha-diol + NADP+ <=> Allopregnanolone + NADPH + H+ (R08959, EC 1.1.1.149). Catalysed by 20alpha/3alpha-hydroxysteroid dehydrogenase / dihydrodiol dehydrogenase: AKR1C1.
* N-Acetyl-D-galactosamine <=> N-Acetyl-alpha-D-galactosamine 1-phosphate. N-Acetyl-D-galactosamine + ATP <=> N-Acetyl-alpha-D-galactosamine 1-phosphate + ADP (R08967, EC 2.7.1.157). Catalysed by N-acetylgalactosamine kinase: GALK2 (744911).
* Links Long-chain acyl-CoA and CoA. Long-chain acyl-CoA + H2O <=> Long-chain fatty acid + CoA (R09450, EC 3.1.2.2). Catalysed by acyl-coenzyme A thioesterase 1/2/4: ACOT2, ACOT4; acyl-coenzyme A thioesterase THEM4: 129137225, THEM4 (457305); acyl-coenzyme A thioesterase 7: 100609278, ACOT7; acyl-coenzyme A thioesterase THEM5: THEM5 (457304); acyl-coenzyme A thioesterase MBLAC2: MBLAC2 (738321).
